amygdalin and prunasin degradation in an organism or community that the file does not name
Subsystem of L_lactis_3A (DriesClose/Validation-PaRMMoSaHN), a genome-scale metabolic model of an organism or community that the file does not name. It holds 3 reactions and 1 gene.

reaction | equation | compartment | EC | gene rule | PMID
(R)-Prunasin beta-D-glucohydrolase | H2O + (R)-Prunasin -> D-Glucose + Mandelonitrile | cytosol | 3.2.1.118 | EABAIN_01715 | -
(R)-Prunasin beta-D-glucohydrolase | H2O + (R)-Prunasin -> beta-D-Glucose + Mandelonitrile | cytosol | 3.2.1.118 | EABAIN_01715 | -
(R)-Prunasin beta-D-glucohydrolase | H2O + (R)-Prunasin -> Mandelonitrile + ALPHA-D-GLUCOSE | cytosol | 3.2.1.118 | EABAIN_01715 | -